Pathway: Microbial metabolism in diverse environments - Azospirillum thiophilum (part 3 of 3)
KEGG pathway ati01120
Organism: Azospirillum thiophilum (Prokaryotes > Bacteria > Alphaproteobacteria > Azospirillum)
Derived from the reference map by orthology, which does not show that the pathway is active here.

Further reactions:
- 3-Oxoadipate <=> 2-Maleylacetate. 3-Oxoadipate + NADP+ <=> 2-Maleylacetate + NADPH + H+ (R02989, EC 1.3.1.32). Catalysed by maleylacetate reductase: AL072_26845.
- Anthranilate <=> Anthraniloyl-CoA. ATP + Anthranilate + CoA <=> AMP + Diphosphate + Anthraniloyl-CoA (R00982, EC 6.2.1.32). Catalysed by 2-aminobenzoate-CoA ligase: AL072_20705.
- Nitrogen <=> Ammonia. 16 ATP + Nitrogen + 8 Reduced ferredoxin + 8 H+ + 16 H2O <=> 16 Orthophosphate + 16 ADP + 8 Oxidized ferredoxin + 2 Ammonia + Hydrogen (R05185, EC 1.18.6.1). Catalysed by nitrogenase molybdenum-iron protein alpha chain: AL072_00485; nitrogenase iron protein NifH: nifH; nitrogenase molybdenum-iron protein beta chain: AL072_00490.
- Thiosulfate <=> Sulfite. Thiosulfate + Cyanide ion <=> Sulfite + Thiocyanate (R01931, EC 2.8.1.1). Catalysed by thiosulfate/3-mercaptopyruvate sulfurtransferase: sseA (AL072_13265), AL072_20960.
- Thiosulfate <=> Tetrathionate. Tetrathionate + 2 e- <=> 2 Thiosulfate (R10150). Catalysed by tetrathionate reductase subunit A: AL072_21850; tetrathionate reductase subunit B: AL072_21840; tetrathionate reductase subunit C: AL072_21845.
- Parapyruvate <=> Pyruvate. Parapyruvate <=> 2 Pyruvate (R00008, EC 4.1.3.17). Catalysed by 4-hydroxy-4-methyl-2-oxoglutarate aldolase: AL072_01930, AL072_07425, AL072_18465.
- D-Glucose 1-phosphate <=> UDP-glucose. UTP + D-Glucose 1-phosphate <=> Diphosphate + UDP-glucose (R00289, EC 2.7.7.9). Catalysed by UTP--glucose-1-phosphate uridylyltransferase: AL072_23690.
- UDP-glucose <=> UDP-glucuronate. UDP-glucose + H2O + 2 NAD+ <=> UDP-glucuronate + 2 NADH + 2 H+ (R00286, EC 1.1.1.22). Catalysed by UDPglucose 6-dehydrogenase: AL072_23695, AL072_32425.
- 4-Carboxy-4-hydroxy-2-oxoadipate <=> Pyruvate + Oxaloacetate. 4-Carboxy-4-hydroxy-2-oxoadipate <=> Oxaloacetate + Pyruvate (R00350, EC 4.1.3.17). Catalysed by 4-hydroxy-4-methyl-2-oxoglutarate aldolase: AL072_01930, AL072_07425, AL072_18465.
- O-Phospho-L-serine <=> L-Serine. O-Phospho-L-serine + H2O <=> L-Serine + Orthophosphate (R00582, EC 3.1.3.3). Catalysed by phosphoserine phosphatase: AL072_08030.
- Ethanol <=> Acetaldehyde. Ethanol + NADP+ <=> Acetaldehyde + NADPH + H+ (R00746, EC 1.1.1.2). Catalysed by alcohol dehydrogenase (NADP+): AL072_15060.
- Ethanol <=> Acetaldehyde. Ethanol + NAD+ <=> Acetaldehyde + NADH + H+ (R00754, EC 1.1.1.1). Catalysed by S-(hydroxymethyl)glutathione dehydrogenase / alcohol dehydrogenase: AL072_17055, AL072_26810; acetaldehyde dehydrogenase / alcohol dehydrogenase: AL072_26890.
- D-Fructose 1-phosphate <=> Glycerone phosphate. D-Fructose 1-phosphate <=> Glycerone phosphate + D-Glyceraldehyde (R02568, EC 4.1.2.13). Catalysed by fructose-bisphosphate aldolase, class II: AL072_16600; fructose-bisphosphate aldolase, class I: AL072_09080.
- alpha-D-Glucose <=> beta-D-Glucose (R01602, EC 5.1.3.3). Catalysed by aldose 1-epimerase: AL072_11840, AL072_19430, AL072_31035.
- beta-D-Glucose <=> beta-D-Glucose 6-phosphate. ATP + beta-D-Glucose <=> ADP + beta-D-Glucose 6-phosphate (R01600, EC 2.7.1.2). Catalysed by glucokinase: AL072_02690.
- alpha-D-Glucose <=> alpha-D-Glucose 6-phosphate. ATP + alpha-D-Glucose <=> ADP + alpha-D-Glucose 6-phosphate (R01786, EC 2.7.1.2). Catalysed by glucokinase: AL072_02690.
- Butanal <=> Butanoyl-CoA. Butanal + CoA + NAD+ <=> Butanoyl-CoA + NADH + H+ (R01172, EC 1.2.1.10). Catalysed by acetaldehyde dehydrogenase / alcohol dehydrogenase: AL072_26890.
- Butanoyl-CoA <=> Crotonoyl-CoA. Butanoyl-CoA + FAD <=> FADH2 + Crotonoyl-CoA (R01175, EC 1.3.8.1). Catalysed by butyryl-CoA dehydrogenase: AL072_28330.
- Benzoyl phosphate <=> Benzoate. Benzoyl phosphate + H2O <=> Benzoate + Orthophosphate (R01421, EC 3.6.1.7). Catalysed by acylphosphatase: AL072_06230.
- D-Glucuronate <=> D-Fructuronate (R01482, EC 5.3.1.12). Catalysed by glucuronate isomerase: AL072_24855.
- Pyridoxine <=> Pyridoxal. Pyridoxine + NADP+ <=> Pyridoxal + NADPH + H+ (R01708, EC 1.1.1.65). Catalysed by pyridoxine 4-dehydrogenase: AL072_18725.
- Pyridoxamine <=> Pyridoxal. Pyridoxamine + H2O + Oxygen <=> Pyridoxal + Ammonia + Hydrogen peroxide (R01710, EC 1.4.3.5). Catalysed by pyridoxamine 5'-phosphate oxidase: AL072_09230.
- Pyridoxine <=> Pyridoxal. Pyridoxine + Oxygen <=> Pyridoxal + Hydrogen peroxide (R01711, EC 1.4.3.5). Catalysed by pyridoxamine 5'-phosphate oxidase: AL072_09230.
- L-Homoserine <=> O-Phospho-L-homoserine. ATP + L-Homoserine <=> ADP + O-Phospho-L-homoserine (R01771, EC 2.7.1.39). Catalysed by homoserine kinase type II: AL072_12345.
- O-Phospho-L-homoserine <=> L-Threonine. O-Phospho-L-homoserine + H2O <=> L-Threonine + Orthophosphate (R01466, EC 4.2.3.1). Catalysed by threonine synthase: AL072_09020.
- L-Threonine <=> Glycine. L-Threonine <=> Glycine + Acetaldehyde (R00751, EC 4.1.2.48). Catalysed by threonine aldolase: AL072_25960.
- L-Homoserine <=> L-Aspartate 4-semialdehyde. L-Homoserine + NAD+ <=> L-Aspartate 4-semialdehyde + NADH + H+ (R01773, EC 1.1.1.3). Catalysed by homoserine dehydrogenase: AL072_09995.
- L-Homoserine <=> L-Aspartate 4-semialdehyde. L-Homoserine + NADP+ <=> L-Aspartate 4-semialdehyde + NADPH + H+ (R01775, EC 1.1.1.3). Catalysed by homoserine dehydrogenase: AL072_09995.
- L-Homoserine <=> O-Succinyl-L-homoserine. Succinyl-CoA + L-Homoserine <=> CoA + O-Succinyl-L-homoserine (R01777, EC 2.3.1.46). Catalysed by homoserine O-acetyltransferase/O-succinyltransferase: AL072_19935, metX (AL072_20535).
- (S)-Lactate <=> Pyruvate. (S)-Lactate + NAD+ <=> Pyruvate + NADH + H+ (R00703, EC 1.1.1.27). Catalysed by L-lactate dehydrogenase: AL072_03485.
- 2,4-Diketo-3-deoxy-L-fuconate <=> (S)-Lactate. 2,4-Diketo-3-deoxy-L-fuconate + H2O <=> (S)-Lactate + Pyruvate (R10691, EC 3.7.1.26). Catalysed by 2,4-didehydro-3-deoxy-L-rhamnonate hydrolase: AL072_27480, AL072_28880.
- D-Mannonate <=> D-Fructuronate. D-Mannonate + NAD+ <=> D-Fructuronate + NADH + H+ (R02454, EC 1.1.1.57). Catalysed by fructuronate reductase: AL072_18195, AL072_28955.
- Trimethylamine N-oxide <=> Trimethylamine. Trimethylamine + 2 Ferricytochrome c + H2O <=> Trimethylamine N-oxide + 2 Ferrocytochrome c + 2 H+ (R02560, EC 1.7.2.3). Catalysed by trimethylamine-N-oxide reductase (cytochrome c): AL072_21050.
- N-Succinyl-LL-2,6-diaminoheptanedioate <=> LL-2,6-Diaminoheptanedioate. N-Succinyl-LL-2,6-diaminoheptanedioate + H2O <=> Succinate + LL-2,6-Diaminoheptanedioate (R02734, EC 3.5.1.18). Catalysed by succinyl-diaminopimelate desuccinylase: AL072_01850, AL072_29120.
- LL-2,6-Diaminoheptanedioate <=> meso-2,6-Diaminoheptanedioate (R02735, EC 5.1.1.7). Catalysed by diaminopimelate epimerase: AL072_00430.
- meso-2,6-Diaminoheptanedioate <=> L-Lysine. meso-2,6-Diaminoheptanedioate <=> L-Lysine + CO2 (R00451, EC 4.1.1.20). Catalysed by diaminopimelate decarboxylase: AL072_24710.
- L-Fuculose 1-phosphate <=> (S)-Lactaldehyde + Glycerone phosphate. L-Fuculose 1-phosphate <=> Glycerone phosphate + (S)-Lactaldehyde (R02262, EC 4.1.2.17). Catalysed by L-fuculose-phosphate aldolase: AL072_00665.
- D-Fructose <=> D-Fructose 1-phosphate. Protein N(pi)-phospho-L-histidine + D-Fructose <=> Protein histidine + D-Fructose 1-phosphate (R03232, EC 2.7.1.202). Catalysed by fructose PTS system EIIBC or EIIC component: AL072_14340.
- 2-Carboxy-2,5-dihydro-5-oxofuran-2-acetate <=> 3-Carboxy-cis,cis-muconate (R03307, EC 5.5.1.2). Catalysed by 3-carboxy-cis,cis-muconate cycloisomerase: AL072_23770.
- 2-Carboxy-2,5-dihydro-5-oxofuran-2-acetate <=> 2-Oxo-2,3-dihydrofuran-5-acetate. 2-Carboxy-2,5-dihydro-5-oxofuran-2-acetate <=> 2-Oxo-2,3-dihydrofuran-5-acetate + CO2 (R03470, EC 4.1.1.44). Catalysed by 4-carboxymuconolactone decarboxylase: AL072_17735, AL072_23775, AL072_30875.
- D-Allose 6-phosphate <=> D-Allulose 6-phosphate (R09030, EC 5.3.1.6). Catalysed by ribose 5-phosphate isomerase B: AL072_09310.
- 3-Hydroxy-3-(4-methylpent-3-en-1-yl)glutaryl-CoA <=> 7-Methyl-3-oxo-6-octenoyl-CoA. 3-Hydroxy-3-(4-methylpent-3-en-1-yl)glutaryl-CoA <=> 7-Methyl-3-oxo-6-octenoyl-CoA + Acetate (R08090, EC 4.1.3.4). Catalysed by hydroxymethylglutaryl-CoA lyase: AL072_21935, AL072_28310, AL072_30805.
- 7-Methyl-3-oxo-6-octenoyl-CoA <=> 5-Methylhex-4-enoyl-CoA + Acetyl-CoA. 7-Methyl-3-oxo-6-octenoyl-CoA + CoA <=> 5-Methylhex-4-enoyl-CoA + Acetyl-CoA (R08091, EC 2.3.1.16). Catalysed by acetyl-CoA acyltransferase: AL072_15430, AL072_16225.
- (2E)-5-Methylhexa-2,4-dienoyl-CoA <=> 3-Hydroxy-5-methylhex-4-enoyl-CoA. (2E)-5-Methylhexa-2,4-dienoyl-CoA + H2O <=> 3-Hydroxy-5-methylhex-4-enoyl-CoA (R08093, EC 4.2.1.17). Catalysed by enoyl-CoA hydratase: AL072_03910.
- 5-Methyl-3-oxo-4-hexenoyl-CoA <=> 3-Methylcrotonyl-CoA. 5-Methyl-3-oxo-4-hexenoyl-CoA + CoA <=> 3-Methylcrotonyl-CoA + Acetyl-CoA (R08095, EC 2.3.1.16). Catalysed by acetyl-CoA acyltransferase: AL072_15430, AL072_16225.
- 2-Chloromaleylacetate <=> 2-Maleylacetate. 2-Chloromaleylacetate + NADH <=> 2-Maleylacetate + NAD+ + Cl- (R05355, EC 1.3.1.32). Catalysed by maleylacetate reductase: AL072_26845.
- 2-Aminoethylphosphonate <=> Phosphonoacetaldehyde. 2-Aminoethylphosphonate + Pyruvate <=> Phosphonoacetaldehyde + L-Alanine (R04152, EC 2.6.1.37). Catalysed by 2-aminoethylphosphonate-pyruvate transaminase: AL072_19335.
- O-Phospho-L-serine <=> 3-Phosphonooxypyruvate. O-Phospho-L-serine + 2-Oxoglutarate <=> 3-Phosphonooxypyruvate + L-Glutamate (R04173, EC 2.6.1.52). Catalysed by phosphoserine aminotransferase: AL072_16815.
- 2,3,4,5-Tetrahydrodipicolinate <=> (2S,4S)-4-Hydroxy-2,3,4,5-tetrahydrodipicolinate. 2,3,4,5-Tetrahydrodipicolinate + NAD+ + H2O <=> (2S,4S)-4-Hydroxy-2,3,4,5-tetrahydrodipicolinate + NADH + H+ (R04198, EC 1.17.1.8). Catalysed by 4-hydroxy-tetrahydrodipicolinate reductase: AL072_23555.
- 2,3,4,5-Tetrahydrodipicolinate <=> (2S,4S)-4-Hydroxy-2,3,4,5-tetrahydrodipicolinate. 2,3,4,5-Tetrahydrodipicolinate + NADP+ + H2O <=> (2S,4S)-4-Hydroxy-2,3,4,5-tetrahydrodipicolinate + NADPH + H+ (R04199, EC 1.17.1.8). Catalysed by 4-hydroxy-tetrahydrodipicolinate reductase: AL072_23555.
- Protoanemonin <=> cis-Acetylacrylate. Protoanemonin + H2O <=> cis-Acetylacrylate (R05510, EC 3.1.1.45). Catalysed by carboxymethylenebutenolidase: AL072_12875.
- 2-Bromomaleylacetate <=> 2-Maleylacetate. 2-Bromomaleylacetate + NADH + H+ <=> 2-Maleylacetate + NAD+ + Bromide (R07781, EC 1.3.1.32). Catalysed by maleylacetate reductase: AL072_26845.
- 2,3,4,5-Tetrahydrodipicolinate <=> N-Succinyl-2-L-amino-6-oxoheptanedioate. Succinyl-CoA + 2,3,4,5-Tetrahydrodipicolinate + H2O <=> CoA + N-Succinyl-2-L-amino-6-oxoheptanedioate (R04365, EC 2.3.1.117). Catalysed by 2,3,4,5-tetrahydropyridine-2,6-dicarboxylate N-succinyltransferase: AL072_01845.
- N-Succinyl-LL-2,6-diaminoheptanedioate <=> N-Succinyl-2-L-amino-6-oxoheptanedioate. N-Succinyl-LL-2,6-diaminoheptanedioate + 2-Oxoglutarate <=> N-Succinyl-2-L-amino-6-oxoheptanedioate + L-Glutamate (R04475, EC 2.6.1.17). Catalysed by acetylornithine/N-succinyldiaminopimelate aminotransferase: AL072_06090; N-succinyldiaminopimelate aminotransferase: AL072_15405.
- cis-4-Carboxymethylenebut-2-en-4-olide <=> 2-Maleylacetate. cis-4-Carboxymethylenebut-2-en-4-olide + H2O <=> 2-Maleylacetate (R03893, EC 3.1.1.45). Catalysed by carboxymethylenebutenolidase: AL072_12875.
- Ethanol <=> Acetaldehyde. Ethanol + 2 Ferricytochrome c <=> 2 Ferrocytochrome c + Acetaldehyde + 2 H+ (R05198, EC 1.1.2.8). Catalysed by alcohol dehydrogenase (cytochrome c): AL072_20095, AL072_27795.
- 2-Chloroethanol <=> Chloroacetaldehyde. 2-Chloroethanol + 2 Ferricytochrome c <=> Chloroacetaldehyde + 2 Ferrocytochrome c + 2 H+ (R05285, EC 1.1.2.8). Catalysed by alcohol dehydrogenase (cytochrome c): AL072_20095, AL072_27795.
- Chloroacetaldehyde <=> Chloroacetic acid. Chloroacetaldehyde + NAD+ + H2O <=> Chloroacetic acid + NADH + H+ (R05286, EC 1.2.1.3). Catalysed by aldehyde dehydrogenase (NAD+): AL072_27450, AL072_30455.
- Chloroacetic acid <=> Glycolate. Chloroacetic acid + H2O <=> Glycolate + Hydrochloric acid (R05287, EC 3.8.1.2, 3.8.1.3). Catalysed by 2-haloacid dehalogenase: AL072_26445; haloacetate dehalogenase: AL072_18885.
- 2-Chloroethanol <=> Chloroacetaldehyde. 2-Chloroethanol + 2 Ferricytochrome cL <=> Chloroacetaldehyde + 2 Ferrocytochrome cL + 2 H+ (R09128, EC 1.1.2.7). Catalysed by methanol dehydrogenase (cytochrome c) subunit 1: AL072_18670; methanol dehydrogenase (cytochrome c) subunit 2: AL072_18685.
- trans-3-Chloro-2-propene-1-ol <=> trans-3-Chloroallyl aldehyde. trans-3-Chloro-2-propene-1-ol + NAD+ <=> trans-3-Chloroallyl aldehyde + NADH + H+ (R05233, EC 1.1.1.1). Catalysed by S-(hydroxymethyl)glutathione dehydrogenase / alcohol dehydrogenase: AL072_17055, AL072_26810; acetaldehyde dehydrogenase / alcohol dehydrogenase: AL072_26890.
- trans-3-Chloroallyl aldehyde <=> trans-3-Chloroacrylic acid. trans-3-Chloroallyl aldehyde + H2O <=> trans-3-Chloroacrylic acid + 2 H+ (R05237, EC 1.2.1.3). Catalysed by aldehyde dehydrogenase (NAD+): AL072_27450, AL072_30455.
- cis-3-Chloro-2-propene-1-ol <=> cis-3-Chloroallyl aldehyde. cis-3-Chloro-2-propene-1-ol + NAD+ <=> cis-3-Chloroallyl aldehyde + NADH + H+ (R05234, EC 1.1.1.1). Catalysed by S-(hydroxymethyl)glutathione dehydrogenase / alcohol dehydrogenase: AL072_17055, AL072_26810; acetaldehyde dehydrogenase / alcohol dehydrogenase: AL072_26890.
- cis-3-Chloroallyl aldehyde <=> cis-3-Chloroacrylic acid. cis-3-Chloroallyl aldehyde + H2O <=> cis-3-Chloroacrylic acid + 2 H+ (R05238, EC 1.2.1.3). Catalysed by aldehyde dehydrogenase (NAD+): AL072_27450, AL072_30455.
- Benzoylacetyl-CoA <=> Benzoyl-CoA. Benzoylacetyl-CoA + CoA <=> Benzoyl-CoA + Acetyl-CoA (R05506, EC 2.3.1.16). Catalysed by acetyl-CoA acyltransferase: AL072_15430, AL072_16225.
- 3-(3-Hydroxyphenyl)propanoic acid <=> 3-(2,3-Dihydroxyphenyl)propanoate. 3-(3-Hydroxyphenyl)propanoic acid + Oxygen + NADH + H+ <=> 3-(2,3-Dihydroxyphenyl)propanoate + H2O + NAD+ (R06786, EC 1.14.13.127). Catalysed by 3-(3-hydroxy-phenyl)propionate hydroxylase: AL072_06585.
- cis-2-Chloro-4-carboxymethylenebut-2-en-1,4-olide <=> 2-Chloromaleylacetate. cis-2-Chloro-4-carboxymethylenebut-2-en-1,4-olide + H2O <=> 2-Chloromaleylacetate (R05511, EC 3.1.1.45). Catalysed by carboxymethylenebutenolidase: AL072_12875.
- trans-4-Carboxymethylenebut-2-en-4-olide <=> 2-Maleylacetate. trans-4-Carboxymethylenebut-2-en-4-olide + H2O <=> 2-Maleylacetate (R06838, EC 3.1.1.45). Catalysed by carboxymethylenebutenolidase: AL072_12875.
- D-Mannonate <=> 2-Dehydro-3-deoxy-D-gluconate. D-Mannonate <=> 2-Dehydro-3-deoxy-D-gluconate + H2O (R05606, EC 4.2.1.8). Catalysed by mannonate dehydratase: AL072_18200, AL072_28930.
- N-Cyclohexylformamide <=> Cyclohexyl isocyanide. N-Cyclohexylformamide <=> Cyclohexyl isocyanide + H2O (R05771, EC 4.2.1.103). Catalysed by cyclohexyl-isocyanide hydratase: AL072_18770.
- 2,5-Dichloro-carboxymethylenebut-2-en-4-olide <=> 2,5-Dichloro-4-oxohex-2-enedioate. 2,5-Dichloro-carboxymethylenebut-2-en-4-olide + H2O <=> 2,5-Dichloro-4-oxohex-2-enedioate (R06835, EC 3.1.1.45). Catalysed by carboxymethylenebutenolidase: AL072_12875.
- 2,5-Dichloro-4-oxohex-2-enedioate <=> 2-Chloro-3-oxoadipate. 2,5-Dichloro-4-oxohex-2-enedioate + 2 NADH + 2 H+ <=> 2-Chloro-3-oxoadipate + Hydrochloric acid + 2 NAD+ (R06848, EC 1.3.1.32). Catalysed by maleylacetate reductase: AL072_26845.
- 1-Hydroxymethylnaphthalene <=> 1-Naphthaldehyde. 1-Hydroxymethylnaphthalene + NAD+ <=> 1-Naphthaldehyde + NADH + H+ (R06917, EC 1.1.1.1). Catalysed by S-(hydroxymethyl)glutathione dehydrogenase / alcohol dehydrogenase: AL072_17055, AL072_26810; acetaldehyde dehydrogenase / alcohol dehydrogenase: AL072_26890.
- (2-Naphthyl)methanol <=> 2-Naphthaldehyde. (2-Naphthyl)methanol + NAD+ <=> 2-Naphthaldehyde + NADH + H+ (R06927, EC 1.1.1.1). Catalysed by S-(hydroxymethyl)glutathione dehydrogenase / alcohol dehydrogenase: AL072_17055, AL072_26810; acetaldehyde dehydrogenase / alcohol dehydrogenase: AL072_26890.
- 2-Phenylacetamide <=> Phenylacetic acid. 2-Phenylacetamide + H2O <=> Phenylacetic acid + Ammonia (R02540, EC 3.5.1.4). Catalysed by amidase: AL072_16830, AL072_30310, amiE.
- Phenylacetonitrile <=> Phenylacetic acid. Phenylacetonitrile + 2 H2O <=> Phenylacetic acid + Ammonia (R07855, EC 3.5.5.1). Catalysed by nitrilase: AL072_18425.
- 3-Hydroxy-5-oxohexanoate <=> 3-Hydroxy-5-oxohexanoyl-CoA. 3-Hydroxy-5-oxohexanoate + Acetyl-CoA <=> 3-Hydroxy-5-oxohexanoyl-CoA + Acetate (R07832, EC 2.8.3.8). Catalysed by acetate CoA/acetoacetate CoA-transferase alpha subunit: AL072_21865, AL072_23400; acetate CoA/acetoacetate CoA-transferase beta subunit: AL072_21870, AL072_23405.
- Benzonitrile <=> Benzoate. Benzonitrile + 2 H2O <=> Benzoate + Ammonia (R05591, EC 3.5.5.1). Catalysed by nitrilase: AL072_18425.
- Benzamide <=> Benzoate. Benzamide + H2O <=> Benzoate + Ammonia (R05590, EC 3.5.1.4). Catalysed by amidase: AL072_16830, AL072_30310, amiE.
- Trinitrotoluene <=> 4-Hydroxylamino-2,6-dinitrotoluene. Trinitrotoluene + 2 NADPH + 2 H+ <=> 4-Hydroxylamino-2,6-dinitrotoluene + 2 NADP+ + H2O (R08014, EC 1.-.-.-). Catalysed by N-ethylmaleimide reductase: AL072_01060, AL072_07055.
- 2,4-Diamino-6-nitrotoluene <=> 2,4-Diamino-6-hydroxylaminotoluene (R08034, EC 1.12.99.6). Catalysed by hydrogenase large subunit: AL072_17360; hydrogenase small subunit: AL072_17365; uptake hydrogenase small subunit: AL072_17415; uptake hydrogenase large subunit: AL072_17410, AL072_24235.
- Trinitrotoluene <=> 4-Hydroxylamino-2,6-dinitrotoluene. Trinitrotoluene + 2 NADH + 2 H+ <=> 4-Hydroxylamino-2,6-dinitrotoluene + 2 NAD+ + H2O (R08017, EC 1.-.-.-). Catalysed by N-ethylmaleimide reductase: AL072_01060, AL072_07055.
- Trinitrotoluene <=> 2-Hydroxylamino-4,6-dinitrotoluene. Trinitrotoluene + 2 NADH + 2 H+ <=> 2-Hydroxylamino-4,6-dinitrotoluene + 2 NAD+ + H2O (R08042, EC 1.-.-.-). Catalysed by N-ethylmaleimide reductase: AL072_01060, AL072_07055.
- 5-Fluoromuconolactone <=> 2-Maleylacetate. 5-Fluoromuconolactone + H2O <=> 2-Maleylacetate + Hydrofluoric acid (R08120, EC 3.1.1.45). Catalysed by carboxymethylenebutenolidase: AL072_12875.
- 4-Fluoromuconolactone <=> 2-Maleylacetate. 4-Fluoromuconolactone + H2O <=> 2-Maleylacetate + Hydrofluoric acid (R08121, EC 3.1.1.45). Catalysed by carboxymethylenebutenolidase: AL072_12875.
- L-Fucose <=> L-Fucono-1,5-lactone. L-Fucose + NAD+ <=> L-Fucono-1,5-lactone + NADH + H+ (R08926, EC 1.1.1.122). Catalysed by D-threo-aldose 1-dehydrogenase: AL072_10105.
- 2-Dehydro-3-deoxy-L-fuconate <=> 2,4-Diketo-3-deoxy-L-fuconate. 2-Dehydro-3-deoxy-L-fuconate + NAD+ <=> 2,4-Diketo-3-deoxy-L-fuconate + NADH + H+ (R10690, EC 1.1.1.434). Catalysed by 2-dehydro-3-deoxy-L-fuconate 4-dehydrogenase: AL072_18865.
- Ethanol <=> Acetaldehyde. Ethanol + 2 Ferricytochrome cL <=> Acetaldehyde + 2 Ferrocytochrome cL + 2 H+ (R09127, EC 1.1.2.7). Catalysed by methanol dehydrogenase (cytochrome c) subunit 1: AL072_18670; methanol dehydrogenase (cytochrome c) subunit 2: AL072_18685.
- 2,3,5-Trichlorodienelactone <=> 2,3,5-Trichloromaleylacetate. 2,3,5-Trichlorodienelactone + H2O <=> 2,3,5-Trichloromaleylacetate (R09136, EC 3.1.1.45). Catalysed by carboxymethylenebutenolidase: AL072_12875.
- 2,3,5-Trichloromaleylacetate <=> 2,4-Dichloro-3-oxoadipate. 2,3,5-Trichloromaleylacetate + 2 NADH + 2 H+ <=> 2,4-Dichloro-3-oxoadipate + 2 NAD+ + Hydrochloric acid (R09137, EC 1.3.1.32). Catalysed by maleylacetate reductase: AL072_26845.
- 2,3,5-Trichloromaleylacetate <=> 2,4-Dichloro-3-oxoadipate. 2,3,5-Trichloromaleylacetate + 2 NADPH + 2 H+ <=> 2,4-Dichloro-3-oxoadipate + 2 NADP+ + Hydrochloric acid (R09138, EC 1.3.1.32). Catalysed by maleylacetate reductase: AL072_26845.
- 3-Chloro-2-methyldienelactone <=> 3-Chloro-2-methylmaleylacetate. 3-Chloro-2-methyldienelactone + H2O <=> 3-Chloro-2-methylmaleylacetate (R09220, EC 3.1.1.45). Catalysed by carboxymethylenebutenolidase: AL072_12875.
- 2-Chloro-5-methyl-cis-dienelactone <=> 2-Chloro-5-methylmaleylacetate. 2-Chloro-5-methyl-cis-dienelactone + H2O <=> 2-Chloro-5-methylmaleylacetate (R09222, EC 3.1.1.45). Catalysed by carboxymethylenebutenolidase: AL072_12875.
- 2-Chloro-5-methylmaleylacetate <=> 5-Methylmaleylacetate. 2-Chloro-5-methylmaleylacetate + NADH + H+ <=> 5-Methylmaleylacetate + NAD+ + Hydrochloric acid (R09223, EC 1.3.1.32). Catalysed by maleylacetate reductase: AL072_26845.
- 5-Methylmaleylacetate <=> 2-Methyl-3-oxoadipate. 5-Methylmaleylacetate + NADH + H+ <=> 2-Methyl-3-oxoadipate + NAD+ (R09224, EC 1.3.1.32). Catalysed by maleylacetate reductase: AL072_26845.
- 2-Furoate <=> 2-Furoyl-CoA. ATP + 2-Furoate + CoA <=> AMP + Diphosphate + 2-Furoyl-CoA (R02986, EC 6.2.1.31). Catalysed by 2-furoate---CoA ligase: AL072_24285.
- 2-Furoyl-CoA <=> S-(5-Hydroxy-2-furoyl)-CoA. 2-Furoyl-CoA + Acceptor + H2O <=> S-(5-Hydroxy-2-furoyl)-CoA + Reduced acceptor (R02987, EC 1.3.99.8). Catalysed by 2-furoyl-CoA dehydrogenase large subunit: AL072_24270; 2-furoyl-CoA dehydrogenase FAD binding subunit: AL072_24275; 2-furoyl-CoA dehydrogenase 2Fe-2S iron sulfur subunit: AL072_24280.
- 2-Oxoglutaryl-CoA <=> 2-Oxoglutarate. 2-Oxoglutaryl-CoA + H2O <=> 2-Oxoglutarate + CoA (R10210). Catalysed by 2-oxoglutaroyl-CoA hydrolase: AL072_24290.
- 3,24-Dioxocholest-4-en-26-oyl-CoA <=> 3-Oxochol-4-en-24-oyl-CoA. 3,24-Dioxocholest-4-en-26-oyl-CoA + CoA <=> 3-Oxochol-4-en-24-oyl-CoA + Propanoyl-CoA (R13467, EC 2.3.1.16). Catalysed by acetyl-CoA acyltransferase: AL072_15430, AL072_16225.
- 3,22-Dioxochol-4-en-24-oyl-CoA <=> 3-Oxopregnene-20-carboxyl-CoA. 3,22-Dioxochol-4-en-24-oyl-CoA + CoA <=> 3-Oxopregnene-20-carboxyl-CoA + Acetyl-CoA (R13471, EC 2.3.1.16). Catalysed by acetyl-CoA acyltransferase: AL072_15430, AL072_16225.
- 3-[(3aS,4S,5R,7aS)-5-Hydroxy-7a-methyl-1-oxooctahydro-1H-inden-4-yl]-3-oxopropanoyl-CoA <=> (3aS,4S,5R,7aS)-5-Hydroxy-7a-methyl-1-oxooctahydro-1H-indene-4-carboxyl-CoA + Acetyl-CoA. 3-[(3aS,4S,5R,7aS)-5-Hydroxy-7a-methyl-1-oxooctahydro-1H-inden-4-yl]-3-oxopropanoyl-CoA + CoA <=> (3aS,4S,5R,7aS)-5-Hydroxy-7a-methyl-1-oxooctahydro-1H-indene-4-carboxyl-CoA + Acetyl-CoA (R13479, EC 2.3.1.16). Catalysed by acetyl-CoA acyltransferase: AL072_15430, AL072_16225.
- 9-Carboxy-6-methyl-3,7-dioxononanoyl-CoA <=> 7-Carboxy-4-methyl-5-oxoheptanoyl-CoA. 9-Carboxy-6-methyl-3,7-dioxononanoyl-CoA + CoA <=> 7-Carboxy-4-methyl-5-oxoheptanoyl-CoA + Acetyl-CoA (R13483, EC 2.3.1.16). Catalysed by acetyl-CoA acyltransferase: AL072_15430, AL072_16225.
- 4-Nitrobenzoate <=> 4-Hydroxylaminobenzoate. 4-Nitrobenzoate + 2 NADPH + 2 H+ <=> 4-Hydroxylaminobenzoate + 2 NADP+ + H2O (R13557, EC 1.7.1.-). Catalysed by 4-nitrobenzoate reductase: AL072_14930.

Other genes on the map:
- AL072_00750: carnitine dehydratase [K01796; EC 5.1.99.4]
- AL072_16295: carnitine dehydratase [K01796; EC 5.1.99.4]
- AL072_16315: acyl-CoA transferase [K01796; EC 5.1.99.4]
- AL072_16555: 5-keto-4-deoxyuronate isomerase [K01815; EC 5.3.1.17]
- AL072_24875: 5-keto-4-deoxyuronate isomerase [K01815; EC 5.3.1.17]
- AL072_21060: cytochrome C [K03532]
- AL072_08760: 2Fe-2S ferredoxin [K04755]
- AL072_18675: protein moxJ [K16254]
- AL072_18680: cytochrome C [K16255]
- AL072_18700: hypothetical protein [K16256]
- AL072_18705: hypothetical protein [K16257]
- AL072_18710: hypothetical protein [K16258]
- AL072_18715: hypothetical protein [K16259]
- AL072_18720: MxaD protein [K16260]
- AL072_24865: cupin [K26933; EC 4.2.99.25]

Modules complete in this genome:
- Pentose phosphate pathway, non-oxidative phase, fructose-6P => ribose-5P (M00007)
- Assimilatory nitrate reduction, nitrate => ammonia (M00531)
- Sulfur oxidation, SOX system, thiosulfate => sulfate (M00595)
- Phosphate acetyltransferase-acetate kinase pathway, acetyl-CoA => acetate (M00579)
- CAM (Crassulacean acid metabolism), dark (M00168)
- Reductive pentose phosphate cycle (Calvin cycle) (M00165)
- CAM (Crassulacean acid metabolism), light (M00169)
- Nitrogen fixation, nitrogen => ammonia (M00175)
- Ectoine degradation, ectoine => aspartate (M00919)
- Methylcitrate cycle (M00982)
